Ribosome - Pseudomonas aeruginosa NCGM 1900
KEGG pathway paeb03010
Organism: Pseudomonas aeruginosa NCGM 1900 (Prokaryotes > Bacteria > other Gammaproteobacteria > Pseudomonas)
Derived from the reference map by orthology, which does not show that the pathway is active here.
Class: Genetic Information Processing > Translation

[Genes]
* NCGM1900_2105: small subunit ribosomal RNA [K01977]
* rplA (NCGM1900_0686): large subunit ribosomal protein L1 [K02863]
* rplJ (NCGM1900_0687): large subunit ribosomal protein L10 [K02864]
* rplK (NCGM1900_0685): large subunit ribosomal protein L11 [K02867]
* rplM (NCGM1900_2263): large subunit ribosomal protein L13 [K02871]
* rplN (NCGM1900_0706): large subunit ribosomal protein L14 [K02874]
* rplO (NCGM1900_0715): large subunit ribosomal protein L15 [K02876]
* rplP (NCGM1900_0703): large subunit ribosomal protein L16 [K02878]
* rplQ (NCGM1900_0722): large subunit ribosomal protein L17 [K02879]
* rplR (NCGM1900_0712): large subunit ribosomal protein L18 [K02881]
* rplS (NCGM1900_1242): large subunit ribosomal protein L19 [K02884]
* rplB (NCGM1900_0699): large subunit ribosomal protein L2 [K02886]
* rplT (NCGM1900_3744): large subunit ribosomal protein L20 [K02887]
* rplU (NCGM1900_2406): large subunit ribosomal protein L21 [K02888]
* rplV (NCGM1900_0701): large subunit ribosomal protein L22 [K02890]
* rplW (NCGM1900_0698): large subunit ribosomal protein L23 [K02892]
* rplX (NCGM1900_0707): large subunit ribosomal protein L24 [K02895]
* rplY (NCGM1900_5382): large subunit ribosomal protein L25 [K02897]
* rpmA (NCGM1900_2405): large subunit ribosomal protein L27 [K02899]
* rpmB (NCGM1900_6159): large subunit ribosomal protein L28 [K02902]
* rpmC (NCGM1900_0704): large subunit ribosomal protein L29 [K02904]
* rplC (NCGM1900_0696): large subunit ribosomal protein L3 [K02906]
* rpmD (NCGM1900_0714): large subunit ribosomal protein L30 [K02907]
* rpmE2 (NCGM1900_2676): large subunit ribosomal protein L31 [K02909]
* rpmE (NCGM1900_5804): large subunit ribosomal protein L31 [K02909]
* rpmF (NCGM1900_3337): large subunit ribosomal protein L32 [K02911]
* rpmG (NCGM1900_6158): large subunit ribosomal protein L33 [K02913]
* rpmI (NCGM1900_3743): large subunit ribosomal protein L35 [K02916]
* NCGM1900_2677: putative 50S ribosomal protein L36 [K02919]
* rplD (NCGM1900_0697): large subunit ribosomal protein L4 [K02926]
* rplE (NCGM1900_0708): large subunit ribosomal protein L5 [K02931]
* rplF (NCGM1900_0711): large subunit ribosomal protein L6 [K02933]
* rplL (NCGM1900_0688): large subunit ribosomal protein L7/L12 [K02935]
* rplI (NCGM1900_5676): large subunit ribosomal protein L9 [K02939]
* rpsA (NCGM1900_3141): small subunit ribosomal protein S1 [K02945]
* rpsJ (NCGM1900_0695): small subunit ribosomal protein S10 [K02946]
* rpsK (NCGM1900_0719): small subunit ribosomal protein S11 [K02948]
* rpsL (NCGM1900_0691): small subunit ribosomal protein S12 [K02950]
* rpsM (NCGM1900_0718): small subunit ribosomal protein S13 [K02952]
* rpsN (NCGM1900_0709): small subunit ribosomal protein S14 [K02954]
* rpsO (NCGM1900_5472): small subunit ribosomal protein S15 [K02956]
* rpsP (NCGM1900_1239): small subunit ribosomal protein S16 [K02959]
* rpsQ (NCGM1900_0705): small subunit ribosomal protein S17 [K02961]
* rpsR (NCGM1900_5678): small subunit ribosomal protein S18 [K02963]
* rpsS (NCGM1900_0700): small subunit ribosomal protein S19 [K02965]
* rpsB (NCGM1900_2620): small subunit ribosomal protein S2 [K02967]
* rpsT (NCGM1900_2401): small subunit ribosomal protein S20 [K02968]
* rpsU (NCGM1900_0594): small subunit ribosomal protein S21 [K02970]
* rpsC (NCGM1900_0702): small subunit ribosomal protein S3 [K02982]
* rpsD (NCGM1900_0720): small subunit ribosomal protein S4 [K02986]
* rpsE (NCGM1900_0713): small subunit ribosomal protein S5 [K02988]
* rpsF (NCGM1900_5679): small subunit ribosomal protein S6 [K02990]
* rpsG (NCGM1900_0692): small subunit ribosomal protein S7 [K02992]
* rpsH (NCGM1900_0710): small subunit ribosomal protein S8 [K02994]
